One subsystem of AGORA2 Escherichia coli KTE202, a genome-scale metabolic model of Escherichia coli KTE202, version 2.01: 9 reactions and 17 genes.

1. N-acetylglutamate synthase, EC 2.3.1.1
   Acetyl-CoA + L-glutamate -> N-acetyl-L-glutamate(2-) + CoA + H+  (cytosol)
   Genes: 1181748.3.3618_1.peg

2. Acetylornithine deacetylase, reversible, EC 3.5.1.14, 3.5.1.16
   N(2)-acetyl-L-ornithine + H2O <-> Acetate + Ornithine  (cytosol)
   Genes: 1181748.3.2039_14.peg or 1181748.3.2540_10.peg or 1181748.3.3457_14.peg or 1181748.3.4308_8.peg

3. Glycine Amidinotransferase, Cytosolic, EC 2.1.4.1
   L-arginine + Glycine <-> guanidinoacetic acid + Ornithine  (cytosol)
   Genes: A15E_RS00300 or A15E_RS21220 or A15E_RS08145 or A15E_RS16625

4. ornithine carbamoyltransferase, EC 2.1.3.3
   Carbamoyl phosphate + Ornithine <-> L-citrulline + H+ + phosphate  (cytosol)
   Genes: 1181748.3.294_21.peg

5. Ornithine Decarboxylase, EC 4.1.1.17
   H+ + Ornithine -> CO2 + Putrescine  (cytosol)
   Genes: (WP_000839789.1 or A15E_RS05725) or (A15E_RS06455 or WP_001120720.1)

6. Spermidine Synthase, EC 2.5.1.16
   S-Adenosylmethioninamine + Putrescine -> 5-Methylthioadenosine + H+ + Spermidine  (cytosol)
   Genes: A15E_RS20670

7. N-acetyl-g-glutamyl-phosphate reductase, EC 1.2.1.38
   2-acetamido-5-oxopentanoate + NADP+ + phosphate <-> N-acetyl-L-gamma-glutamyl phosphate(3-) + H+ + NADPH  (cytosol)
   Genes: 1181748.3.4951.peg

8. L-Glutamate 5-Semialdehyde Dehydratase (Spontaneous)
   L-Glutamate 5-semialdehyde -> 1-Pyrroline-5-carboxylate + H2O + H+  (cytosol)

9. L-Glutamine:Pyruvate Aminotransferase, EC 2.6.1.15
   L-glutamine + Pyruvate -> 2-oxoglutaramate + L-alanine  (cytosol)
   Genes: WP_000069237.1

Subsystem: Urea cycle